One subsystem of AGORA2 Ruminococcus bicirculans ERR1022350, a genome-scale metabolic model of Ruminococcus bicirculans ERR1022350, version 2.01: 12 reactions and 10 genes.

1. Adenosine Kinase
   Adenosine + GTP → AMP + GDP + H+  (cytosol)

2. adenylsuccinate lyase, EC 4.3.2.2
   N6-(1,2-Dicarboxyethyl)-AMP ⇌ AMP + Fumarate  (cytosol)
   Genes: ERR1022350.contigs.RAST.CDS.221

3. adenylosuccinate lyase, EC 4.3.2.2
   (S)-2-[5-Amino-1-(5-phospho-D-ribosyl)imidazole-4-carboxamido]succinate ⇌ 5-Amino-1-(5-Phospho-D-ribosyl)imidazole-4-carboxamide + Fumarate  (cytosol)
   Genes: ERR1022350.contigs.RAST.CDS.221

4. Phosphoribosylaminoimidazolecarboxamide Formyltransferase, EC 2.1.2.3
   10-Formyltetrahydrofolate + 5-Amino-1-(5-Phospho-D-ribosyl)imidazole-4-carboxamide ⇌ 5-Formamido-1-(5-phospho-D-ribosyl)imidazole-4-carboxamide + 5,6,7,8-Tetrahydrofolate  (cytosol)
   Genes: ERR1022350.contigs.RAST.CDS.1939 and ERR1022350.contigs.RAST.CDS.1939

5. IMP Cyclohydrolase, EC 2.1.2.3, 3.5.4.10
   H2O + IMP ⇌ 5-Formamido-1-(5-phospho-D-ribosyl)imidazole-4-carboxamide  (cytosol)
   Genes: ERR1022350.contigs.RAST.CDS.1939 and ERR1022350.contigs.RAST.CDS.1939

6. Glutamine Phosphoribosyldiphosphate Amidotransferase, EC 2.4.2.14
   L-glutamine + H2O + 5-Phospho-alpha-D-ribose 1-diphosphate → L-glutamate + Diphosphate + 5-Phospho-beta-D-ribosylamine  (cytosol)
   Genes: ERR1022350.contigs.RAST.CDS.1932 or ERR1022350.contigs.RAST.CDS.1933

7. phosphoribosylglycinamide synthetase, EC 6.3.4.13
   ATP + Glycine + 5-Phospho-beta-D-ribosylamine → ADP + N1-(5-Phospho-D-ribosyl)glycinamide + H+ + phosphate  (cytosol)
   Genes: ERR1022350.contigs.RAST.CDS.1941

8. phosphoribosylglycinamide formyltransferase, irreversible, EC 2.1.2.2
   10-Formyltetrahydrofolate + N1-(5-Phospho-D-ribosyl)glycinamide → N2-Formyl-N1-(5-phospho-D-ribosyl)glycinamide + H+ + 5,6,7,8-Tetrahydrofolate  (cytosol)
   Genes: ERR1022350.contigs.RAST.CDS.1935

9. Phosphoribosylformylglycinamidine Synthase, EC 6.3.5.3
   ATP + N2-Formyl-N1-(5-phospho-D-ribosyl)glycinamide + L-glutamine + H2O → ADP + 2-(Formamido)-N1-(5-phospho-D-ribosyl)acetamidine + L-glutamate + H+ + phosphate  (cytosol)
   Genes: ERR1022350.contigs.RAST.CDS.673 and ERR1022350.contigs.RAST.CDS.673 and unknown gene

10. phosphoribosylaminoimidazole synthase, EC 6.3.3.1
   ATP + 2-(Formamido)-N1-(5-phospho-D-ribosyl)acetamidine → ADP + 5-amino-1-(5-phospho-D-ribosyl)imidazole + 2 H+ + phosphate  (cytosol)
   Genes: ERR1022350.contigs.RAST.CDS.1934

11. Phosphoribosylaminoimidazole carboxylase, EC 4.1.1.21
   5-amino-1-(5-phospho-D-ribosyl)imidazole + ATP + Bicarbonate → 5-amino-1-(5-phospho-D-ribosyl)imidazole-4-carboxylate + ADP + H+ + phosphate  (cytosol)
   Genes: unknown gene and ERR1022350.contigs.RAST.CDS.1930

12. phosphoribosylaminoimidazolesuccinocarboxamide synthase, EC 6.3.2.6
   5-amino-1-(5-phospho-D-ribosyl)imidazole-4-carboxylate + L-aspartate + ATP → (S)-2-[5-Amino-1-(5-phospho-D-ribosyl)imidazole-4-carboxamido]succinate + ADP + H+ + phosphate  (cytosol)
   Genes: ERR1022350.contigs.RAST.CDS.1931

Genes: ERR1022350.contigs.RAST.CDS.221, ERR1022350.contigs.RAST.CDS.1939, ERR1022350.contigs.RAST.CDS.1930, ERR1022350.contigs.RAST.CDS.1935, ERR1022350.contigs.RAST.CDS.1932, ERR1022350.contigs.RAST.CDS.1933, ERR1022350.contigs.RAST.CDS.1941, ERR1022350.contigs.RAST.CDS.1934, ERR1022350.contigs.RAST.CDS.1931, ERR1022350.contigs.RAST.CDS.673

Subsystem: Purine synthesis